One subsystem of Path2Models BMID000000140467, a genome-scale metabolic model of Marinomonas mediterranea (strain ATCC 700492 / JCM 21426 / NBRC 103028 / MMB-1): 17 reactions and 29 genes.
The model assigns no subsystems; reactions are grouped by the KEGG pathway of their KEGG reaction, so a group may be only a fragment of its pathway. Arrows are two-way because the pipeline did not curate directions.

1. L-Glutamate:ammonia ligase (ADP-forming), EC 6.3.1.2
   H(+) + L-glutamine zwitterion + ADP + phosphate <-> NH4(+) + ATP + L-glutamate  (intracellular)
   Genes: Marme_2449 or Marme_3526 or Marme_3785 or Marme_3800 or Marme_3559 or MetaCyc_GCPW_3613_MONOMER or MetaCyc_GCPW_2508_MONOMER

2. L-Glutamate:NADP+ oxidoreductase (transaminating), EC 1.4.1.13
   H(+) + 2-oxoglutarate + L-glutamine zwitterion + NADPH <-> NADP(+) + 2 L-glutamate  (intracellular)
   Genes: Marme_0419 or Marme_0420 or Marme_3385 or Marme_1255 or MetaCyc_GCPW_427_MONOMER or MetaCyc_GCPW_2505_MONOMER or MetaCyc_GCPW_3591_MONOMER

3. L-glutamate:NAD+ oxidoreductase (transaminating), EC 1.4.1.14
   H(+) + NADH(2-) + 2-oxoglutarate + L-glutamine zwitterion <-> NAD(+) + 2 L-glutamate  (intracellular)
   Genes: Marme_0419 or Marme_0420 or Marme_3385 or Marme_1255

4. L-glutamate:NAD+ oxidoreductase (deaminating), EC 1.4.1.2, 1.4.1.3, 1.4.1.4
   H2O + NAD(+) + L-glutamate <-> H(+) + NADH(2-) + NH4(+) + 2-oxoglutarate  (intracellular)
   Genes: Marme_3385 or Marme_0419 or Marme_0420 or MetaCyc_GCPW_3472_MONOMER

5. L-Glutamate:NADP+ oxidoreductase (deaminating), EC 1.4.1.13, 1.4.1.2, 1.4.1.3, 1.4.1.4
   H2O + NADP(+) + L-glutamate <-> H(+) + NH4(+) + 2-oxoglutarate + NADPH  (intracellular)
   Genes: Marme_0419 or Marme_0420 or Marme_3385 or MetaCyc_GCPW_427_MONOMER or MetaCyc_GCPW_2505_MONOMER or MetaCyc_GCPW_3591_MONOMER

6. L-glutamate:ferredoxin oxidoreductase (transaminating), EC 1.4.7.1
   2 H(+) + 2 reduced ferredoxin + 2-oxoglutarate + L-glutamine zwitterion <-> 2 oxidized ferredoxin + 2 L-glutamate  (intracellular)
   Genes: MetaCyc_GCPW_426_MONOMER

7. nitrite:ferredoxin oxidoreductase, EC 1.7.7.2
   nitrite + 2 oxidized ferredoxin + H2O <-> 2 reduced ferredoxin + nitrate  (intracellular)
   Genes: Marme_3861

8. Ammonia:ferredoxin oxidoreductase, EC 1.7.7.1
   7 H(+) + nitrite + 6 reduced ferredoxin <-> NH4(+) + 6 oxidized ferredoxin + 2 H2O  (intracellular)
   Genes: Marme_3857 or Marme_3858 or Marme_3859 or MetaCyc_GCPW_2374_MONOMER

9. NIRBD-RXN.c, EC 1.6.6.-, 1.7.1.4
   5 H(+) + 3 NADH(2-) + nitrite <-> NH4(+) + 2 H2O + 3 NAD(+)  (intracellular)
   Genes: Marme_3857 or Marme_3858 or Marme_3859

10. nitrite:NAD+ oxidoreductase, EC 1.17.3.2, 1.7.1.1, 1.7.1.2
   H(+) + NADH(2-) + nitrate <-> nitrite + H2O + NAD(+)  (intracellular)
   Genes: Marme_3861

11. nitrite:acceptor oxidoreductase, EC 1.7.99.4
   nitrite + H2O + an oxidized electron acceptor <-> nitrate + AH2  (intracellular)
   Genes: Marme_3861 or MetaCyc_GCPW_3960_MONOMER

12. nitrite:NADP+ oxidoreductase, EC 1.7.1.1, 1.7.1.2, 1.7.1.3
   H(+) + nitrate + NADPH <-> nitrite + H2O + NADP(+)  (intracellular)
   Genes: Marme_3861

13. Nitrite reductase (NAD(P)H), EC 1.7.1.4
   5 H(+) + nitrite + 3 NADPH <-> NH4(+) + 2 H2O + 3 NADP(+)  (intracellular)
   Genes: Marme_3857 or Marme_3858 or Marme_3859 or MetaCyc_GCPW_3958_MONOMER or MetaCyc_GCPW_3956_MONOMER or MetaCyc_GCPW_3957_MONOMER

14. ammonia:ferricytochrome-c oxidoreductase, EC 1.7.2.2
   6 H(+) + nitrite + 6 ferrocytochrome c <-> NH4(+) + 2 H2O + 6 ferricytochrome c  (intracellular)
   Genes: Marme_3857 or Marme_3858 or Marme_3859

15. Carbon-dioxide:ammonia ligase (ADP-forming,carbamate-phosphorylating), EC 6.3.4.16
   3 H(+) + carbamoyl phosphate(2-) + 2 ADP + phosphate <-> CO(2) + NH4(+) + H2O + 2 ATP  (intracellular)
   Genes: MetaCyc_GCPW_3734_MONOMER

16. carbonate hydro-lyase (carbon-dioxide-forming), EC 1.6.5.4, 4.2.1.1
   H(+) + bicarbonate <-> CO(2) + H2O  (intracellular)
   Genes: Marme_2492 or MetaCyc_GCPW_2555_MONOMER

17. Nitrile aminohydrolase, EC 3.5.5.1, 3.5.5.2, 3.5.5.5, 3.5.5.7
   2 H2O + a nitrile <-> NH4(+) + fatty acid anion  (intracellular)
   Genes: MetaCyc_GCPW_1820_MONOMER

Subsystem: Nitrogen metabolism